Pathway: Pantothenate and CoA biosynthesis - Amycolatopsis sp. cg5
KEGG pathway amyo00770
Organism: Amycolatopsis sp. cg5
Derived from the reference map by orthology, which does not show that the pathway is active here.
Only part of this genome's gene assignments is listed here.
Class: Metabolism > Metabolism of cofactors and vitamins

Reactions
  L-Aspartate => beta-Alanine. L-Aspartate <=> beta-Alanine + CO2 (R00489, EC 4.1.1.11). Catalysed by aspartate 1-decarboxylase: panD (AB5J62_39535).
  Pantothenate => D-4'-Phosphopantothenate. ATP + Pantothenate <=> ADP + D-4'-Phosphopantothenate (R03018, EC 2.7.1.33). Catalysed by type I pantothenate kinase: coaA (AB5J62_00070).
  Pyruvate => (S)-2-Acetolactate. (S)-2-Acetolactate + CO2 <=> 2 Pyruvate (R00226, EC 2.2.1.6). Catalysed by acetolactate synthase I/III small subunit: ilvN (AB5J62_32600).
  Pantetheine => Pantetheine 4'-phosphate. ATP + Pantetheine <=> ADP + Pantetheine 4'-phosphate (R02971, EC 2.7.1.33). Catalysed by type I pantothenate kinase: coaA.
  N-((R)-Pantothenoyl)-L-cysteine => (R)-4'-Phosphopantothenoyl-L-cysteine. ATP + N-((R)-Pantothenoyl)-L-cysteine <=> ADP + (R)-4'-Phosphopantothenoyl-L-cysteine (R04391, EC 2.7.1.33). Catalysed by type I pantothenate kinase: coaA.
